Pathway: Nucleotide excision repair - Bdellovibrio bacteriovorus W
KEGG pathway bbw03420
Organism: Bdellovibrio bacteriovorus W (Prokaryotes > Bacteria > Bdellovibrionota > Bdellovibrio)
Genes are placed on KEGG's reference pathway by orthology. The organism may not use every step.
Class: Genetic Information Processing > Replication and repair

Nucleotide excision repair (NER) is a mechanism to recognize and repair bulky DNA damage caused by compounds, environmental carcinogens, and exposure to UV-light. In humans hereditary defects in the NER pathway are linked to at least three diseases: xeroderma pigmentosum (XP), Cockayne syndrome (CS), and trichothiodystrophy (TTD). The repair of damaged DNA involves at least 30 polypeptides within two different sub-pathways of NER known as transcription-coupled repair (TCR-NER) and global genome repair (GGR-NER). TCR refers to the expedited repair of lesions located in the actively transcribed strand of genes by RNA polymerase II (RNAP II). In GGR-NER the first step of damage recognition involves XPC-hHR23B complex together with XPE complex (in prokaryotes, uvrAB complex). The following steps of GGR-NER and TCR-NER are similar.

Genes
BDW_14300: transcription-repair coupling factor [K03723; EC 5.6.2.4]
BDW_09035: excinuclease ABC subunit
BDW_13705: excinuclease ABC subunit
BDW_08595: excinuclease ABC subunit [K03702]
BDW_08590: excinuclease ABC subunit [K03703]
